One subsystem of AGORA2 Blautia nov ERR2221404, a genome-scale metabolic model of Blautia nov ERR2221404, version 2.01: 3 reactions and 4 genes.

- ATP + GTP -> AMP + Guanosine 3-diphosphate 5-triphosphate + proton in the cytosol. GTP diphosphokinase (EC 2.7.6.5), encoded by ERR2221404.contigs.RAST.CDS.382 or (ERR2221404.contigs.RAST.CDS.1583 or ERR2221404.contigs.RAST.CDS.1807).
- ATP + Riboflavin -> ADP + FMN + proton in the cytosol. Riboflavin Kinase (EC 2.7.1.26), encoded by ERR2221404.contigs.RAST.CDS.1959 and ERR2221404.contigs.RAST.CDS.1959.
- ATP + FMN + proton -> Flavin adenine dinucleotide oxidized + Diphosphate in the cytosol. FMN Adenylyltransferase (EC 2.7.7.2), encoded by ERR2221404.contigs.RAST.CDS.1959 and ERR2221404.contigs.RAST.CDS.1959.

Genes: ERR2221404.contigs.RAST.CDS.1959, ERR2221404.contigs.RAST.CDS.382, ERR2221404.contigs.RAST.CDS.1583, ERR2221404.contigs.RAST.CDS.1807

Subsystem: Vitamin B2 metabolism